cob(II)yrinate a,c-diamide biosynthesis I (early cobalt insertion) in an organism or community that the file does not name
Subsystem of iSMUL-20150609-smul33 (euba/BacArena), a genome-scale metabolic model of an organism or community that the file does not name. It holds 14 reactions and 12 genes.

1. sirohydrochlorin cobaltochelatase EC-4.99.1.3
   sirohydrochlorin + Co2+ -> cobalt-sirohydrochlorin + 2 H+  (cytosol)
   Genes: SMUL_1551

2. cobalt-factor II C20-methyltransferase EC-2.1.1.151
   cobalt-sirohydrochlorin + S-adenosyl-L-methionine -> H+ + S-adenosyl-L-homocysteine + cobalt-factor III  (cytosol)

3. RXN-14315 None
   H+ + NADH + cobalt-factor III -> cobalt-precorrin-3 + NAD+  (cytosol)

4. cobalt-precorrin-3 (C17)-methyltransferase None, EC 2.1.1.131
   S-adenosyl-L-methionine + cobalt-precorrin-3 -> S-adenosyl-L-homocysteine + cobalt-precorrin-4  (cytosol)
   Genes: SMUL_1562

5. cobalt-precorrin-4 methyltransferase EC-2.1.1.271
   S-adenosyl-L-methionine + cobalt-precorrin-4 -> H+ + S-adenosyl-L-homocysteine + cobalt-precorrin-5A  (cytosol)
   Genes: SMUL_1560

6. cobalt-precorrin 5A hydrolase EC-3.7.1.12
   cobalt-precorrin-5A + H2O -> H+ + cobalt-precorrin-5B + acetaldehyde  (cytosol)
   Genes: SMUL_1561

7. cobalt-precorrin-5B (C1)-methyltransferase EC-2.1.1.195
   S-adenosyl-L-methionine + cobalt-precorrin-5B -> cobalt-precorrin-6A + S-adenosyl-L-homocysteine  (cytosol)
   Genes: SMUL_1556

8. cobalt-precorrin-6A reductase |EC-1.3.1.y|, EC 1.3.1.54
   NADH + cobalt-precorrin-6A -> NAD+ + cobalt-precorrin-6B  (cytosol)
   Genes: SMUL_1564

9. cobalt-precorrin-6B (C15)-methyltransferase [decarboxylating] EC-2.1.1.196
   cobalt-precorrin-6B + H+ + S-adenosyl-L-methionine -> CO2 + cobalt-precorrin-7 + S-adenosyl-L-homocysteine  (cytosol)
   Genes: SMUL_1558

10. cobalt-precorrin-7 (C5)-methyltransferase EC-2.1.1.289
   cobalt-precorrin-7 + S-adenosyl-L-methionine -> S-adenosyl-L-homocysteine + cobalt-precorrin-8  (cytosol)
   Genes: SMUL_1557

11. cobalt-precorrin-8X methylmutase |EC-5.4.99.av|, EC 5.4.99.60
   cobalt-precorrin-8 -> H+ + cobyrinate  (cytosol)
   Genes: SMUL_1555

12. cobyrinate a,c-diamide synthase EC-6.3.5.11
   cobyrinate + 2 ATP + 2 H2O + 2 L-glutamine -> 2 ADP + cob(II)yrinate a,c-diamide + 2 L-glutamate + 2 H+ + 2 phosphate  (cytosol)
   Genes: SMUL_1566

13. uroporphyrinogen-III C-methyltransferase None
   S-adenosyl-L-methionine + uroporphyrinogen-III -> H+ + precorrin-1 + S-adenosyl-L-homocysteine  (cytosol)
   Genes: SMUL_1563 or SMUL_3093

14. precorrin-1 C-methyltransferase None
   precorrin-1 + S-adenosyl-L-methionine -> precorrin-2 + S-adenosyl-L-homocysteine  (cytosol)
   Genes: SMUL_1563 or SMUL_3093